De Novo Triacylglycerol Biosynthesis TG(22:0/20:2(11Z,14Z)/20:4(5Z,8Z,11Z,14Z)) (PW162957)

Organism: Bos taurus
Category: Metabolic
Propagated by homology from PW037123

Summary
A triglyceride (TG, triacylglycerol, TAG, or triacylglyceride) is an ester derived from glycerol and three fatty acids. Triglycerides are the main constituents of body fat in humans and other animals, as well as vegetable fat. They are also present in the blood to enable the bidirectional transference of adipose fat and blood glucose from the liver, and are a major component of human skin oils. (Wikipedia) De novo biosynthesis of triglycerides is also known as the phosphatidic acid pathway, and it is mainly associated with the liver and adipose tissue. All membrane-localized enzymes are coloured dark green in the image. First, dihydroxyacetone phosphate (or glycerone phosphate) from glycolysis is used by the cytosolic enzyme glycerol-3-phosphate dehydrogenase [NAD(+)] to synthesize sn-glycerol 3-phosphate. Second, the mitochondrial outer membrane enzyme glycerol-3-phosphate acyltransferase esterifies an acyl-group to the sn-1 position of sn-glycerol 3-phosphate to form 1-acyl-sn-glycerol 3-phosphate (lysophosphatidic acid or LPA). The next three steps are localized to the endoplasmic reticulum membrane. The enzyme 1-acyl-sn-glycerol-3-phosphate acyltransferase converts LPA into phosphatidic acid (1,2-diacyl-sn-glycerol 3-phosphate) by esterifying an acyl-group to the sn-2 position of the glycerol backbone. Next, magnesium-dependent phosphatidate phosphatase catalyzes the conversion of phosphatidic acid into diacylglycerol. Last, the enzyme diacylglycerol O-acyltransferase synthesizes triacylglycerol from diacylglycerol and a fatty acyl-CoA.

Reactions among these elements
1. Dihydroxyacetone phosphate + NADH => Glycerol 3-phosphate + NAD; catalyst: Glycerol-3-phosphate dehydrogenase [NAD(+)], cytoplasmic (GPD1)
2. Docosanoyl-CoA + Glycerol 3-phosphate => Coenzyme A + LysoPA(22:0/0:0); catalyst: Glycerol-3-phosphate acyltransferase (GNPAT)
3. LysoPA(22:0/0:0) + Eicosadienoyl-CoA => Coenzyme A + PA(22:0/20:2(11Z,14Z)); catalyst: 1-Acyl-sn-glycerol-3-phosphate acyltransferase
4. PA(22:0/20:2(11Z,14Z)) + Water => DG(22:0/20:2(11Z,14Z)/0:0) + Phosphate; catalyst: Phosphatidate phosphatase
5. DG(22:0/20:2(11Z,14Z)/0:0) + Arachidonyl-CoA => TG(22:0/20:2(11Z,14Z)/20:4(5Z,8Z,11Z,14Z)) + Coenzyme A; catalyst: Diacylglycerol O-acyltransferase

Proteins
Glycerol-3-phosphate dehydrogenase [NAD(+)], cytoplasmic (GPD1, Q5EA88)

Metabolites
Arachidonyl-CoA; Coenzyme A; DG(22:0/20:2(11Z,14Z)/0:0); Dihydroxyacetone phosphate; Docosanoyl-CoA; Eicosadienoyl-CoA; Glycerol 3-phosphate; Hydrogen Ion; LysoPA(22:0/0:0); NAD; NADH; PA(22:0/20:2(11Z,14Z)); Phosphate; TG(22:0/20:2(11Z,14Z)/20:4(5Z,8Z,11Z,14Z)); Water